Nucleotide sugar metabolism in Bacillus cereus BAG1X1 3
Subsystem of AGORA2 Bacillus cereus BAG1X1 3, a genome-scale metabolic model of Bacillus cereus BAG1X1 3, version 2.01. It holds 7 reactions and 11 genes.

1. S-adenosyl-L-methionine:dTDP-3-amino-3,4,6-trideoxy-alpha-D-glucopyranose 3-N,N-dimethyltransferase (ATOGPDMT)
   2 S-Adenosyl-L-methionine + dTDP-3-amino-3,4,6-trideoxy-alpha-D-glucose <=> 2 S-Adenosyl-L-homocysteine + dTDP-alpha-D-desosamine + 2 proton  (cytosol)
   Genes: WP_000428761.1 or ICG_RS21295

2. S-adenosyl-L-methionine:dTDP-4-oxo-2,6-dideoxy-L-mannose methyltransferase (ODDOMMT)
   S-Adenosyl-L-methionine + dTDP-4-oxo-2,6-dideoxy-L-mannose <=> S-Adenosyl-L-homocysteine + dTDP-3-methyl-4-oxo-2,6-dideoxy-L-glucose + proton  (cytosol)
   Genes: ICG_RS21295 or WP_000428761.1

3. CDP-3,6-dideoxy-D-glucose 2-epimerase (DDOGE)
   CDP-3,6-dideoxy-D-glucose <=> CDP-3,6-dideoxy-D-mannose  (cytosol)
   Genes: WP_000140120.1 or ICG_RS02000

4. ADP:glucose-1-phosphate adenylyltransferase (G1PAT)
   ADP + D-Glucose 1-phosphate + proton <=> ADP alpha-D-glucoside(2-) + hydrogenphosphate  (cytosol)
   Genes: WP_000107549.1

5. Glucose-1-Phosphate Thymidylyltransferase (G1PTT), EC 2.7.7.24
   dTTP + D-Glucose 1-phosphate + proton => dTDP-glucose(2-) + Diphosphate  (cytosol)
   Genes: ICG_RS21265
   MetaNetX MNXR69063

6. DTDPglucose 4, 6-Dehydratase (TDPGDH), EC 4.2.1.46
   dTDP-glucose(2-) => dTDP-4-dehydro-6-deoxy-alpha-D-glucose(2-) + Water  (cytosol)
   Genes: WP_001024153.1 or ICG_RS24785 or ICG_RS21255
   MetaNetX MNXR5009

7. ATP:D-ribose-5-phosphate 1-phosphotransferase (R5PPT)
   ATP + alpha-D-Ribose 5-phosphate <=> ADP + proton + D-Ribose 1,5-bisphosphate  (cytosol)
   Genes: WP_000281088.1 or ICG_RS01150

Genes: WP_000428761.1, ICG_RS21295, WP_000140120.1, ICG_RS02000, WP_000107549.1, ICG_RS21265, WP_000281088.1, ICG_RS01150, WP_001024153.1, ICG_RS24785, ICG_RS21255